90241.3 (emmamglass/ProbioticsAndWomensHealth): Methane metabolism
Organism: Lwoffella lincolnii
6 reactions and 6 genes.
The model file names no subsystems; reactions are grouped by the subsystem or pathway that their identifiers have in BiGG, VMH, KEGG or MetaCyc, so a group may be only a fragment of its pathway.
Gene identifiers with a prefix, such as prw:PsycPRwf_2273, appear to be sequence matches in KEGG and can belong to other species.

1. Fructose-Bisphosphate Aldolase, Putative (rxn31335_c), EC 4.1.2.13
   Glycerone-phosphate + Glyceraldehyde3-phosphate ⇌ D-fructose-1,6-bisphosphate  (cytosol)
   Genes: prw:PsycPRwf_2273

2. Fructose-1,6-Bisphosphatase, Putative / D-Fructose-1,6-Bisphosphate 1-Phosphohydrolase, Putative / Fbpase, Putative (rxn31218_c), EC 3.1.3.11
   H2O + D-fructose-1,6-bisphosphate ⇌ Phosphate + D-fructose-6-phosphate  (cytosol)
   Genes: mos:AXE82_00555

3. rxn07849 (rxn07849_c), EC 1.2.99.5
   Formylmethanofuran + H2O ⇌ Methanofuran + Formate  (cytosol)
   Genes: dth:DICTH_1969

4. Formate dehydrogenase (NADP+) (rxn33750_c), EC 1.17.1.10, 1.2.1.43
   NADP + Formate → NADPH + CO2  (cytosol)
   Genes: dao:Desac_2111

5. carbon-monoxide,water:ferredoxin oxidoreductase (rxn33380_c), EC 1.2.7.4
   CO2 + 3 H+ + Reducedferredoxin ⇌ CO + H2O + Oxidizedferredoxin  (cytosol)
   Genes: mmp:MMP1502

6. 5,10-methylenetetrahydromethanopterin:glycine hydroxymethyltransferase (rxn15964_c), EC 2.1.2.-, 2.1.2.1
   H4MPT + L-Serine ⇌ 5,10-Methylenetetrahydromethanopterin + H2O + Glycine  (cytosol)
   Genes: prw:PsycPRwf_2083